Cysteine Metabolism in an organism or community that the file does not name
Subsystem of SRR9206254.asm1 (Gibbons-Lab/2021_microbiome_course_data), a genome-scale metabolic model of an organism or community that the file does not name. It holds 17 reactions and 34 genes.
The model file names no subsystems; reactions are grouped by the subsystem or pathway that their identifiers have in BiGG, VMH, KEGG or MetaCyc, so a group may be only a fragment of its pathway.

- 3-Sulfino-L-alanine + 2-Oxoglutarate + H+ <-> 3-Sulfinopyruvate + L-Glutamate in the cytosol. 3-sulfino-alanine transaminase (irreversible) (EC 2.6.1.1), encoded by k141_495_2 or k141_714_62.
- Cys Gly + H2O -> L-Cysteine + Glycine in the cytosol. Alanyl aminopeptidase (cys-gly) (EC 3.4.11.1, 3.4.11.2, 3.4.11.23, 3.4.13.-, 3.4.13.18), encoded by k141_260_59 or k141_399_5 or k141_902_3 or k141_905_56 or (k141_68_30 and k141_843_9).
- L-Cysteine + H2O -> Hydrogen sulfide + Ammonium + Pyruvate in the cytosol. Cysteine Desulfhydrase (EC 4.4.1.1, 4.4.1.28, 4.4.1.8), encoded by k141_258_2 or k141_423_48 or k141_700_3 or k141_714_75 or k141_786_2 or k141_973_19.
- O-Acetyl-L-serine + Hydrogen sulfide -> Acetate + L-Cysteine + H+ in the cytosol. Cysteine synthase (EC 2.5.1.47, 2.5.1.65), encoded by k141_109_1 or k141_592_6 or k141_740_75 or k141_784_9 or k141_786_1 or k141_828_2.
- L-Cysteine <-> L-Alanine + Sulfur in the cytosol. Cysteine desulfurase, encoded by k141_399_5.
- 2-Oxoglutarate + L-Cysteine -> L-Glutamate + Mercaptopyruvate in the cytosol. Cysteine transaminase (EC 2.6.1.1, 2.6.1.3), encoded by k141_470_75 or k141_495_2 or k141_714_62 or k141_740_94.
- O-Acetyl-L-serine + Hydrogen sulfide -> Acetate + L-Cysteine + H+ in the cytosol. Cysteine synthase (EC 2.5.1.47, 2.5.1.65), encoded by k141_592_6 or k141_828_2.
- 3-Sulfino-L-alanine + 2-Oxoglutarate + H+ -> 3-Sulfinopyruvate + L-Glutamate in the cytosol. ASPA2, encoded by k141_740_94.
- ATP + GTP + H2O + Sulfate -> Adenosine 5'-phosphosulfate + GDP + Phosphate + Diphosphate in the cytosol. Sulfate adenyltransferase (EC 2.7.7.4), encoded by k141_490_71 and k141_490_72.
- Adenosine 5'-phosphosulfate + ATP -> ADP + H+ + 3'-Phosphoadenylyl sulfate in the cytosol. Adenylyl-sulfate kinase (EC 2.7.1.25), encoded by k141_490_70 or k141_490_72 or (k141_490_71 and k141_490_72).
- 3'-Phosphoadenylyl sulfate + Reduced thioredoxin -> 2 H+ + Adenosine 3',5'-bisphosphate + Sulfite + Oxidized thioredoxin in the cytosol. Phosphoadenylyl-sulfate reductase (thioredoxin) (EC 1.8.4.8), encoded by k141_128_57 or k141_630_23 or k141_910_77.
- H2O + Adenosine 3',5'-bisphosphate -> AMP + Phosphate in the cytosol. 3',5'-bisphosphate nucleotidase (EC 3.1.3.7, 3.1.3.97), encoded by k141_490_68.
- 5 H+ + 3 NADPH + Sulfite -> 3 H2O + Hydrogen sulfide + 3 NADP+ in the cytosol. Sulfite reductase (NADPH2) (EC 1.8.1.2), encoded by k141_320_88 or k141_885_1.
- Acetyl-CoA + L-Serine <-> O-Acetyl-L-serine + CoA in the cytosol. Serine O-acetyltransferase (EC 2.3.1.30), encoded by k141_344_9 or k141_483_58 or k141_521_18.
- O-Acetyl-L-serine + Reduced thioredoxin + Thiosulfate -> Acetate + L-Cysteine + H+ + Sulfite + Oxidized thioredoxin in the cytosol. Cysteine synthase  Thiosulfate (EC 2.5.1.47, 2.5.1.49, 4.2.99.8), encoded by k141_592_6 or k141_740_75 or k141_828_2.
- O-Acetyl-L-serine + Thiosulfate -> Acetate + S-Sulfo-L-cysteine in the cytosol. O-acetyl-L-serine sulfhydrylase (EC 2.5.1.47), encoded by k141_592_6 or k141_786_2 or k141_828_2.
- 2 Reduced glutathione + S-Sulfo-L-cysteine -> L-Cysteine + Oxidized glutathione + H+ + Sulfite in the cytosol. S-sulfo-L-cysteine sulfite lyase, no gene assigned.